Vitamin B2 metabolism in Pseudomonas stutzeri DSM 4166
Subsystem of AGORA 1.03 Pseudomonas stutzeri DSM 4166, a genome-scale metabolic model of Pseudomonas stutzeri DSM 4166. It holds 15 reactions and 17 genes.

reaction | equation | compartment | EC | gene rule | PMID
DB4PS: 3,4-Dihydroxy-2-butanone-4-phosphate synthase | D-ribulose 5-phosphate(2-) -> 3,4-dihydroxy-2-butanone 4-phosphate + Formate + proton | cytosol | 4.1.99.12 | 996285.3.peg.779 | -
RBFSa: riboflavin synthase | 4-(1-D-Ribitylamino)-5-aminouracil + 3,4-dihydroxy-2-butanone 4-phosphate -> 6,7-Dimethyl-8-(1-D-ribityl)lumazine + 2 Water + hydrogenphosphate | cytosol | 2.5.1.78, 2.5.1.9 | 996285.3.peg.780 | -
RBFSb: riboflavin synthase | 2 6,7-Dimethyl-8-(1-D-ribityl)lumazine -> 4-(1-D-Ribitylamino)-5-aminouracil + Riboflavin | cytosol | 2.5.1.9 | 996285.3.peg.778 | -
FLVRx: flavin reductase (NAD) | proton + Nicotinamide adenine dinucleotide - reduced + Riboflavin -> Nicotinamide adenine dinucleotide + Reduced riboflavin | cytosol | 1.5.1.36, 1.5.1.41 | g.3863.peg.1161 | -
RBFK: Riboflavin Kinase | ATP + Riboflavin -> ADP + FMN + proton | cytosol | 2.7.1.26 | 996285.3.peg.934 | -
FMNAT: FMN Adenylyltransferase | ATP + FMN + proton -> Flavin adenine dinucleotide oxidized + Diphosphate | cytosol | 2.7.7.2 | 996285.3.peg.934 | -
FMNRx: FMN reductase | FMN + proton + Nicotinamide adenine dinucleotide - reduced -> Reduced FMN + Nicotinamide adenine dinucleotide | cytosol | 1.5.1.-, 1.5.1.36, 1.5.1.39 | g.3863.peg.2807 | -
FERO: Ferroxidase | 4 Fe2+ + 4 proton + O2 -> 4 Fe3+ + 2 Water | cytosol | 1.16.3.1 | g.3863.peg.2524 | -
GTPCII: GTP cyclohydrolase II | GTP + 3 Water -> 2,5-Diamino-6-hydroxy-4-(5-phosphoribosylamino)-pyrimidine + Formate + 2 proton + Diphosphate | cytosol | - | g.3863.peg.4090 or g.3863.peg.4225 | -
DHPPDA: diaminohydroxyphosphoribosylaminopyrimidine deaminase | 2,5-Diamino-6-hydroxy-4-(5-phosphoribosylamino)-pyrimidine + Water + proton -> 5-Amino-6-(5-phosphoribosylamino)uracil + Ammonium | cytosol | - | (g.3863.peg.4187 and g.3863.peg.4187) or (g.3863.peg.2467 or g.3863.peg.2547) | -
APRAUR: 5-amino-6-(5-phosphoribosylamino)uracil reductase | 5-Amino-6-(5-phosphoribosylamino)uracil + proton + Nicotinamide adenine dinucleotide phosphate - reduced -> 5-Amino-6-(5-phosphoribitylamino)uracil + Nicotinamide adenine dinucleotide phosphate | cytosol | 1.1.1.193 | 996285.3.peg.777 | -
GTPCII2: GTP cyclohydrolase II (25drapp) | GTP + 3 Water -> 2,5-Diamino-6-(ribosylamino)-4-(3H)-pyrimidinone 5-phosphate + Formate + 2 proton + Diphosphate | cytosol | 3.5.4.25 | 996285.3.peg.779 or 996285.3.peg.785 | -
DHPPDA2: diaminohydroxyphosphoribosylaminopryrimidine deaminase (25drapp) | 2,5-Diamino-6-(ribosylamino)-4-(3H)-pyrimidinone 5-phosphate + Water + proton -> 5-Amino-6-(5-phosphoribosylamino)uracil + Ammonium | cytosol | 3.5.4.26 | 996285.3.peg.777 | -
GTPDPK: GTP diphosphokinase | ATP + GTP -> AMP + Guanosine 3-diphosphate 5-triphosphate + proton | cytosol | 2.7.6.5 | g.3863.peg.1399 or g.3863.peg.3685 | -
NTD5_a: 5-Nucleotidase (dTMP) | Water + NMN -> hydrogenphosphate + N-Ribosylnicotinamide | cytosol | 3.1.3.35, 3.1.3.5, 3.1.3.89 | g.3863.peg.3729 | -

Genes: 996285.3.peg.777, 996285.3.peg.779, g.3863.peg.4187, g.3863.peg.2467, g.3863.peg.2547, g.3863.peg.2524, g.3863.peg.1161, 996285.3.peg.934, g.3863.peg.2807, g.3863.peg.4090, g.3863.peg.4225, 996285.3.peg.785, g.3863.peg.1399, g.3863.peg.3685, g.3863.peg.3729, 996285.3.peg.780, 996285.3.peg.778